Arginine and proline metabolism in an organism or community that the file does not name
Subsystem of 230a_03182016 (cdanielmachado/kefir_paper), a genome-scale metabolic model of an organism or community that the file does not name. It holds 18 reactions and 14 genes.
The model file names no subsystems; reactions are grouped by the subsystem or pathway that their identifiers have in BiGG, VMH, KEGG or MetaCyc, so a group may be only a fragment of its pathway.

- 4-Aminobutanoate + 2-Oxoglutarate => L-Glutamate + Succinic semialdehyde in the cytosol. 4-aminobutyrate transaminase (EC 2.6.1.19), encoded by PROKKA_00465.
- Acetyl-CoA + L-Glutamate => N-Acetyl-L-glutamate + CoA + H+ in the cytosol. N-acetylglutamate synthase (EC 2.3.1.1), encoded by PROKKA_01522.
- N-Acetyl-L-glutamate + ATP => N-Acetyl-L-glutamyl 5-phosphate + ADP in the cytosol. Acetylglutamate kinase (EC 2.7.2.8), encoded by PROKKA_01520.
- N-Acetyl-L-glutamate 5-semialdehyde + NADP+ + Phosphate <=> N-Acetyl-L-glutamyl 5-phosphate + H+ + NADPH in the cytosol. N-acetyl-g-glutamyl-phosphate reductase (EC 1.2.1.38), encoded by PROKKA_01523.
- N2-Acetyl-L-ornithine + 2-Oxoglutarate <=> N-Acetyl-L-glutamate 5-semialdehyde + L-Glutamate in the cytosol. Acetylornithine transaminase (EC 2.6.1.11), encoded by PROKKA_01519.
- N-Acetyl-L-glutamate 5-semialdehyde + H2O => Acetate + L-Glutamate 5-semialdehyde in the cytosol. N-acetylornithine deacetylase, no gene assigned.
- L-Glutamate 5-semialdehyde => 1-Pyrroline-5-carboxylate + H2O + H+ in the cytosol. L-glutamate 5-semialdehyde dehydratase (spontaneous), spontaneous (no gene).
- 1-Pyrroline-5-carboxylate + 2 H+ + NADPH => NADP+ + L-Proline in the cytosol. Pyrroline-5-carboxylate reductase (EC 1.5.1.2), encoded by PROKKA_00794.
- ATP + L-Glutamate => ADP + L-Glutamate 5-phosphate in the cytosol. Glutamate 5-kinase (EC 2.7.2.11), encoded by PROKKA_01121.
- L-Glutamate 5-phosphate + H+ + NADPH => L-Glutamate 5-semialdehyde + NADP+ + Phosphate in the cytosol. Glutamate-5-semialdehyde dehydrogenase (EC 1.2.1.41), encoded by PROKKA_01120.
- H2O + NAD+ + Succinic semialdehyde => 2 H+ + NADH + Succinate in the cytosol. Succinate-semialdehyde dehydrogenase (NAD) (EC 1.2.1.16, 1.2.1.24), encoded by PROKKA_01183.
- H2O + NADP+ + Succinic semialdehyde => 2 H+ + NADPH + Succinate in the cytosol. Succinate-semialdehyde dehydrogenase (NADP) (EC 1.2.1.16, 1.2.1.79), encoded by PROKKA_01183.
- L-Aspartate + ATP + L-Citrulline => AMP + N(omega)-(L-Arginino)succinate + H+ + Diphosphate in the cytosol. Argininosuccinate synthase (EC 6.3.4.5), encoded by PROKKA_00105.
- N(omega)-(L-Arginino)succinate <=> L-Arginine + Fumarate in the cytosol. Argininosuccinate lyase (EC 4.3.2.1), encoded by PROKKA_00104.
- 2 ATP + L-Glutamine + H2O + Bicarbonate => 2 ADP + Carbamoyl phosphate + L-Glutamate + 2 H+ + Phosphate in the cytosol. Carbamoyl-phosphate synthase (glutamine-hydrolysing) (EC 6.3.5.5), encoded by PROKKA_00035 or PROKKA_01211 or (PROKKA_01210 and PROKKA_01211).
- 5-Methylthio-D-ribose + ATP => 5-Methylthio-5-deoxy-D-ribose 1-phosphate + ADP + H+ in the cytosol. 5-methylthioribose kinase (EC 2.7.1.100), no gene assigned.
- 5-Methylthio-5-deoxy-D-ribose 1-phosphate <=> 5-Methylthio-5-deoxy-D-ribulose 1-phosphate in the cytosol. 5-methylthioribose-1-phosphate isomerase (EC 5.3.1.23), no gene assigned.
- 5-Methylthio-5-deoxy-D-ribulose 1-phosphate => 2,3-diketo-5-methylthio-1-phosphopentane + H2O in the cytosol. 5-Methylthio-5-deoxy-D-ribulose 1-phosphate dehydratase (EC 4.2.1.109), no gene assigned.